Drug metabolism - cytochrome P450 in Gardnerella vaginalis
Subsystem of 2702.104 (emmamglass/bacterialvaginosis_interactions), a genome-scale metabolic model of Gardnerella vaginalis. It holds 4 reactions and 2 genes.
The model file names no subsystems; reactions are grouped by the subsystem or pathway that their identifiers have in BiGG, VMH, KEGG or MetaCyc, so a group may be only a fragment of its pathway.
The model names genes by KEGG entries, such as abs:AZOBR_p1130155. These are probably homologs, not this organism's own genes.

1. 4-Glutathionyl Cyclophosphamide Hydrolase, EC 2.5.1.18
   Aldophosphamide + GSH <-> 4-Glutathionyl cyclophosphamide + H2O  (cytosol)
   Genes: abs:AZOBR_p1130155

2. 2-phenyl-1,3-propanediol monocarbamate:NAD+ oxidoreductase, EC 1.1.1.1
   2-Phenyl-1,3-propanediol monocarbamate + NAD <-> 3-Carbamoyl-2-phenylpropionaldehyde + NADH + H+  (cytosol)
   Genes: gvg:HMPREF0421_20841

3. 4-hydroxy-5-phenyltetrahydro-1,3-oxazin-2-one:NAD+ oxidoreductase, EC 1.1.1.1
   4-Hydroxy-5-phenyltetrahydro-1,3-oxazin-2-one + NAD -> 5-Phenyl-1,3-oxazinane-2,4-dione + NADH + H+  (cytosol)
   Genes: gvg:HMPREF0421_20841

4. alcophosphamide:NAD+ oxidoreductase, EC 1.1.1.1
   NADH + H+ + Aldophosphamide <-> Alcophosphamide + NAD  (cytosol)
   Genes: gvg:HMPREF0421_20841